Path2Models BMID000000141560: Primary bile acid biosynthesis
Organism: Bacillus anthracis (strain CDC 684 / NRRL 3495)
2 reactions and 1 gene.
The model assigns no subsystems; reactions are grouped by the KEGG pathway of their KEGG reaction, so a group may be only a fragment of its pathway. Arrows are two-way because the pipeline did not curate directions.

1. Glycocholate amidohydrolase, EC 3.5.1.24
   glycocholate + H2O <-> glycine + cholate  (intracellular)
   Genes: BAMEG_0733
   KEGG R05835

2. Taurocholate amidohydrolase, EC 3.5.1.24
   H2O + Taurocholate <-> taurine + cholate  (intracellular)
   Genes: BAMEG_0733
   KEGG R02797